One subsystem of Gut microbiome atlas model msp_0429, a genome-scale metabolic model of Alistipes timonensis (metagenomic species pangenome msp_0429): 7 reactions.
The model file names no subsystems; reactions are grouped by the subsystem or pathway that their identifiers have in BiGG, VMH, KEGG or MetaCyc, so a group may be only a fragment of its pathway.

- ATP + Ala-Ala + UDP-N-acetylmuramoyl-L-alanyl-D-glutamyl-L-lysine => ADP + Phosphate + H+ + UDP-N-acetylmuramoyl-L-alanyl-D-glutamyl-L-lysyl-D-alanyl-D-alanine in the cytosol. UDP-N-acetylmuramoyl-L-alanyl-D-glutamyl-L-lysine:alanyl-D-alanine (EC 6.3.2.10), no gene assigned.
- ATP + Ala-Ala + UDP-N-acetylmuramoyl-L-alanyl-gamma-D-glutamyl-L-lysine => ADP + Phosphate + H+ + UDPMurAc(oyl-L-Ala-D-gamma-Glu-L-Lys-D-Ala-D-Ala) in the cytosol. UDP-N-acetylmuramoyl-L-alanyl-D-glutamyl-L-lysine:alanyl-D-alanine (EC 6.3.2.10), no gene assigned.
- Undecaprenylphosphate + UDPMurAc(oyl-L-Ala-D-gamma-Glu-L-Lys-D-Ala-D-Ala) <=> UMP + MurAc(oyl-L-Ala-D-gamma-Glu-L-Lys-D-Ala-D-Ala)-diphospho- undecaprenol in the cytosol. UDPMurAc(oyl-L-Ala-D-gamma-Glu-L-Lys-D-Ala-D-Ala):undecaprenyl- (EC 2.7.8.13), no gene assigned.
- Undecaprenylphosphate + UDP-N-acetylmuramoyl-L-alanyl-D-glutamyl-6-carboxy-L-lysyl-D-alanyl- D-alanine <=> UMP + Undecaprenyl-diphospho-N-acetylmuramoyl-L-alanyl-D-glutamyl-meso-2-6-diaminopimeloyl-D-alanyl-D-alanine in the cytosol. UDPMurAc(oyl-L-Ala-D-gamma-Glu-L-Lys-D-Ala-D-Ala):undecaprenyl- (EC 2.7.8.13), no gene assigned.
- UDP-N-acetylglucosamine + Undecaprenyl-diphospho-N-acetylmuramoyl-L-alanyl-D-glutamyl-meso-2-6-diaminopimeloyl-D-alanyl-D-alanine <=> UDP + Undecaprenyl-diphospho-N-acetylmuramoyl--N-acetylglucosamine-L-ala-D-glu-meso-2-6-diaminopimeloyl-D-ala-D-ala in the cytosol. UDP-N-acetylglucosamine-N-acetylmuramyl-(pentapeptide)pyrophosphoryl-undecaprenol N-acetylglucosamine transferase (EC 2.4.1.227), no gene assigned.
- ATP + NH3 + Undecaprenyl-diphospho-N-acetylmuramoyl-(N-acetylglucosamine)-L-alanyl-gamma-D-glutamyl-L-lysyl-D-alanyl-D-alanine => ADP + Phosphate + H+ + Undecaprenyl-diphospho-N-acetylmuramoyl-(N-acetylglucosamine)-L-alanyl-D-isoglutaminyl-L-lysyl-D-alanyl-D-alanine in the cytosol. Undecaprenyl-diphospho-N-acetylmuramoyl-(N-acetylglucosamine)- (EC 6.3.1.2), no gene assigned.
- H2O + Bactoprenyl diphosphate => Phosphate + H+ + Undecaprenylphosphate in the cytosol. Undecaprenyl-diphosphate phosphohydrolase (EC 3.6.1.27), no gene assigned.

Subsystem: Peptidoglycan biosynthesis